Amino sugar and nucleotide sugar metabolism in an organism or community that the file does not name
Subsystem of Thioalkalivibrio_SEED_model (Leosair/MetNet), a genome-scale metabolic model of an organism or community that the file does not name. It holds 10 reactions and 14 genes.
The model file names no subsystems; reactions are grouped by the subsystem or pathway that their identifiers have in BiGG, VMH, KEGG or MetaCyc, so a group may be only a fragment of its pathway.

1. N-Acetyl-D-glucosamine-6-phosphate amidohydrolase (rxn01484_c0), EC 3.5.1.25
   H2O + N-Acetyl-D-glucosamine 6-phosphate <=> Acetate + D-Glucosamine phosphate  (cytosol_0)
   Genes: fig.6666666.1085954.peg.591

2. D-Glucosamine 1-phosphate 1,6-phosphomutase (rxn01485_c0), EC 5.4.2.10
   D-Glucosamine1-phosphate <=> D-Glucosamine phosphate  (cytosol_0)
   Genes: fig.6666666.1085954.peg.1001

3. phosphoenolpyruvate N acetyl D mannosamine C 1 carboxyvinyltransferase phosphate hydrolysing 2 carboxy 2 oxoethyl forming (rxn01316_c0), EC 2.5.1.56, 4.1.3.19
   H2O + Phosphoenolpyruvate + N-Acetyl-D-mannosamine => Phosphate + Neu5Ac  (cytosol_0)
   Genes: fig.6666666.1085954.peg.3171

4. CTP N acetylneuraminate cytidylyltransferase (rxn00827_c0), EC 2.7.7.43
   CTP + Neu5Ac => PPi + H+ + CMP-N-acetylneuraminate  (cytosol_0)
   Genes: fig.6666666.1085954.peg.3172

5. UDP glucose 4 6 hydro lyase UDP 4 dehydro 6 deoxy D glucose forming (rxn00215_c0), EC 4.2.1.76
   UDP-glucose <=> H2O + UDP-4-oxo-6-deoxy-D-glucose  (cytosol_0)
   Genes: fig.6666666.1085954.peg.2702 or fig.6666666.1085954.peg.429

6. UDP-N-acetylmuramate:NADP+ oxidoreductase (rxn02285_c0), EC 1.1.1.158, 1.3.1.98
   NADP + UDP-MurNAc <=> NADPH + H+ + UDP-N-acetylglucosamine enolpyruvate  (cytosol_0)
   Genes: fig.6666666.1085954.peg.3556

7. Phosphoenolpyruvate UDP N acetyl D glucosamine 1 carboxyvinyl transferase (rxn00461_c0), EC 2.5.1.7
   UDP-N-acetylglucosamine + Phosphoenolpyruvate <=> Phosphate + UDP-N-acetylglucosamine enolpyruvate  (cytosol_0)
   Genes: fig.6666666.1085954.peg.646

8. UDP-N-acetyl-D-glucosaminuronate 4-epimerase (rxn14342_c0), EC 5.1.3.-
   UDP-N-acetyl-D-glucosaminouronate <=> UDP-N-acetyl-D-galactosaminuronic acid  (cytosol_0)
   Genes: fig.6666666.1085954.peg.1961

9. UTP:N-acetyl-alpha-D-glucosamine-1-phosphate uridylyltransferase (rxn00293_c0), EC 2.7.7.23
   UTP + N-Acetyl-D-glucosamine1-phosphate <=> PPi + UDP-N-acetylglucosamine  (cytosol_0)
   Genes: fig.6666666.1085954.peg.1611

10. UDP-N-acetyl-D-glucosamine 4-epimerase (rxn00295_c0), EC 5.1.3.2, 5.1.3.7
   UDP-N-acetylglucosamine <=> UDP-N-acetyl-D-galactosamine  (cytosol_0)
   Genes: fig.6666666.1085954.peg.1992 or fig.6666666.1085954.peg.2382 or fig.6666666.1085954.peg.1603 or fig.6666666.1085954.peg.1703

Genes: fig.6666666.1085954.peg.3172, fig.6666666.1085954.peg.1992, fig.6666666.1085954.peg.2382, fig.6666666.1085954.peg.1603, fig.6666666.1085954.peg.1703, fig.6666666.1085954.peg.591, fig.6666666.1085954.peg.3171, fig.6666666.1085954.peg.2702, fig.6666666.1085954.peg.429, fig.6666666.1085954.peg.3556, fig.6666666.1085954.peg.646, fig.6666666.1085954.peg.1001, fig.6666666.1085954.peg.1961, fig.6666666.1085954.peg.1611